Cardiolipin Biosynthesis CL(i-12:0/a-25:0/i-22:0/18:2(9Z,11Z))[rac] (SMP0427135)

Organism: Mus musculus
Category: Metabolite Pathway / Metabolic

Summary
Cardiolipin (CL) is an important component of the inner mitochondrial membrane where it constitutes about 20% of the total lipid composition. It is essential for the optimal function of numerous enzymes that are involved in mitochondrial energy metabolism (Wikipedia). Cardiolipin biosynthesis occurs mainly in the mitochondria, but there also exists an alternative synthesis route for CDP-diacylglycerol that takes place in the endoplasmic reticulum. This second route may supplement this pathway. All membrane-localized enzymes are coloured dark green in the image. First, dihydroxyacetone phosphate (or glycerone phosphate) from glycolysis is used by the cytosolic enzyme glycerol-3-phosphate dehydrogenase [NAD(+)] to synthesize sn-glycerol 3-phosphate. Second, the mitochondrial outer membrane enzyme glycerol-3-phosphate acyltransferase esterifies an acyl-group to the sn-1 position of sn-glycerol 3-phosphate to form 1-acyl-sn-glycerol 3-phosphate (lysophosphatidic acid or LPA). Third, the enzyme 1-acyl-sn-glycerol-3-phosphate acyltransferase converts LPA into phosphatidic acid (PA or 1,2-diacyl-sn-glycerol 3-phosphate) by esterifying an acyl-group to the sn-2 position of the glycerol backbone. PA is then transferred to the inner mitochondrial membrane to continue cardiolipin synthesis. Fourth, magnesium-dependent phosphatidate cytidylyltransferase catalyzes the conversion of PA into CDP-diacylglycerol. Fifth, CDP-diacylglycerol--glycerol-3-phosphate 3-phosphatidyltransferase synthesizes phosphatidylglycerophosphate (PGP). Sixth, phosphatidylglycerophosphatase and protein-tyrosine phosphatase dephosphorylates PGP to form phosphatidylglycerol (PG). Last, cardiolipin synthase catalyzes the synthesis of cardiolipin by transferring a phosphatidyl group from a second CDP-diacylglycerol to PG. It requires a divalent metal cation cofactor.

Reactions among these elements
1. Dihydroxyacetone phosphate + NADH => Glycerol 3-phosphate + NAD; enzyme: Glycerol-3-phosphate dehydrogenase [NAD(+)], cytoplasmic (Gpd1)
2. Isododecanoyl-CoA + Glycerol 3-phosphate => Coenzyme A + LysoPA(i-12:0/0:0); enzyme: Glycerol-3-phosphate acyltransferase
3. LysoPA(i-12:0/0:0) + Anteisopentacosanoyl-CoA => PA(i-12:0/a-25:0) + Coenzyme A; enzyme: 1-Acyl-sn-glycerol-3-phosphate acyltransferase epsilon
4. Cytidine triphosphate + PA(i-12:0/a-25:0) => Pyrophosphate + CDP-DG(i-12:0/a-25:0); enzyme: Phosphatidate cytidylyltransferase 2
5. CDP-DG(i-12:0/a-25:0) + Glycerol 3-phosphate => PGP(i-12:0/a-25:0) + Cytidine monophosphate; enzyme: CDP-diacylglycerol--glycerol-3-phosphate 3-phosphatidyltransferase, mitochondrial

Proteins
Glycerol-3-phosphate dehydrogenase [NAD(+)], cytoplasmic (Gpd1, P13707); Glycerol-3-phosphate dehydrogenase [NAD(+)], cytoplasmic (Gpd1, Q5DTS5); 1-Acyl-sn-glycerol-3-phosphate acyltransferase epsilon (Agpat5, Q9D1E8); 1-acyl-sn-glycerol-3-phosphate acyltransferase epsilon (Agpat5, Q8CGN6); Phosphatidate cytidylyltransferase 2 (Cds2, Q99L43); Phosphatidate cytidylyltransferase 2 (Cds2, Q6NSU1); CDP-diacylglycerol--glycerol-3-phosphate 3-phosphatidyltransferase, mitochondrial (Pgs1, Q8BHF7); CDP-diacylglycerol--glycerol-3-phosphate 3-phosphatidyltransferase, mitochondrial (Pgs1, Q8R4R7); Phosphatidylglycerophosphatase and protein-tyrosine phosphatase 1 (Ptpmt1, Q66GT5); Phosphatidylglycerophosphatase and protein-tyrosine phosphatase 1 (Ptpmt1, Q9D622); Glycerol-3-phosphate acyltransferase; Cardiolipin synthase

Genes in the diagram
Gpam, Crls1

Metabolites
Anteisopentacosanoyl-CoA; CDP-DG(i-12:0/a-25:0); CDP-DG(i-22:0/18:2(9Z,11Z)); Coenzyme A; Cytidine monophosphate; Cytidine triphosphate; Dihydroxyacetone phosphate; Glycerol 3-phosphate; Hydrogen Ion; Isododecanoyl-CoA; LysoPA(i-12:0/0:0); NAD; NADH; PA(i-12:0/a-25:0); PG(16:0/16:0); PGP(i-12:0/a-25:0); Phosphate; Pyrophosphate; Water

References
PMID 3027100, PMID 3755721, PMID 3015943, PMID 1721057, PMID 16682971, PMID 16141072